One subsystem of bin_055 (David-Lee86/min-com-choc), a genome-scale metabolic model of an organism or community that the file does not name: 3 reactions and 4 genes.

- (7,8-dihydropterin-6-yl)methyl diphosphate + 4-aminobenzoate → 7,8-dihydropteroate + diphosphate in the cytosol. 2-Amino-4-hydroxy-6-hydroxymethyl-7,8-dihydropteridine-, no gene assigned.
- L-glutamate + 7,8-dihydropteroate + ATP → H+ + 7,8-dihydrofolate monoglutamate + phosphate + ADP in the cytosol. 7,8-dihydropteroate:L-glutamate ligase (ADP-forming), encoded by (bin_055_contig42_73232_74566_+) or (bin_055_contig29_199425_200717_-) or (bin_055_contig16_41833_43116_-).
- a 7,8-dihydrofolate + NADPH + H+ → a tetrahydrofolate + NADP+ in the cytosol. 5,6,7,8-Tetrahydrofolate:NADP+ oxidoreductase, encoded by bin_055_contig40_194406_194837_-.

Subsystem: tetrahydrofolate biosynthesis